Lactobacillus acetotolerans strain UBA4984 (Tjmoutinho/Lactobacillus): Reactions with no subsystem (part 1 of 2)
Organism: Lactobacillus acetotolerans
254 reactions and 176 genes.

reaction | equation | compartment | EC | gene rule | PMID
rxn10297_c: isohexadecanoyl-lipoteichoic acid synthesis (n=24), linked, unsubstituted | 24 CDPglycerol + Diglucosyl-1,2 diisohexadecanoylglycerol <-> 24 CMP + 24 H+ + Isohexadecanoyllipoteichoic acid (n=24), linked, unsubstituted | cytosol | 2.7.8.12 | 1600_._12_._peg_._135 or 1600_._12_._peg_._472 | -
rxn10324_c: isohexadecanoyl-lipoteichoic acid synthesis (n=24), unlinked, D-alanine substituted | 24 ATP + 24 D-Alanine + Isohexadecanoyllipoteichoic acid (n=24), linked, unsubstituted -> 24 PPi + 24 AMP + 48 H+ + Isohexadecanoyllipoteichoic acid (n=24), linked, D-alanine substituted | cytosol | - | 1600_._12_._peg_._1310 | -
rxn10306_c: isohexadecanoyl-lipoteichoic acid synthesis (n=24), linked, glucose substituted | 24 UDP-glucose + Isohexadecanoyllipoteichoic acid (n=24), linked, unsubstituted <-> 24 UDP + Isohexadecanoyllipoteichoic acid (n=24), linked, glucose substituted | cytosol | 2.4.1.52 | 1600_._12_._peg_._404 | -
rxn05457_c: [Acyl-carrier-protein] acetyltransferase | CoA + Myristoyl-ACP <-> Myristoyl-CoA + ACP | cytosol | - | 1600_._12_._peg_._1225 | -
rxn05459_c: stearyl-ACP:[acyl-carrier-protein] transferase | CoA + H+ + Octodecanoyl-ACP <-> strcoa + ACP | cytosol | 2.3.1.3 | 1600_._12_._peg_._1225 | -
rxn05453_c: 13-methyl-tetra-decanoyl-ACP:[acyl-carrier-protein] transferase | CoA + 2 H+ + 13-methyl-tetra-decanoyl-ACP <-> fa3coa + ACP | cytosol | 2.3.1.0 | 1600_._12_._peg_._1225 | -
rxn05358_c: 2-methylbutanoyl-CoA:[acyl-carrier-protein] transferase | 2-Methylbutyryl-CoA + ACP <-> CoA + H+ + 2-methylbutyryl-ACP | cytosol | 2.3.1.0 | 1600_._12_._peg_._1225 | -
rxn05359_c: 4-methyl-3-oxo-hexanoyl-ACP:malonyl-[acyl-carrier-protein] C-acyltransferase (decarboxylating) | Malonyl-acyl-carrierprotein- + 2-methylbutyryl-ACP -> CO2 + ACP + 4-methyl-3-oxo-hexanoyl-ACP | cytosol | 2.3.1.0 | 1600_._12_._peg_._1223 and 1600_._12_._peg_._1227 | -
rxn05408_c: 2-methylpropionyl-CoA:[acyl-carrier-protein] transferase | Isobutyryl-CoA + ACP <-> CoA + H+ + isobutyryl-ACP | cytosol | 2.3.1.0 | 1600_._12_._peg_._1225 | -
rxn05409_c: 2-methylpropionyl-ACP:malonyl-[acyl-carrier-protein] C-acyltransferase (decarboxylating) | Malonyl-acyl-carrierprotein- + isobutyryl-ACP -> CO2 + ACP + 4-methyl-3-oxo-pentanoyl-ACP | cytosol | 2.3.1.0 | 1600_._12_._peg_._1223 and 1600_._12_._peg_._1227 | -
rxn05452_c: 14-methyl-hexa-decanoyl-ACP:[acyl-carrier-protein] transferase | CoA + 2 H+ + 14-methyl-hexa-decanoyl-ACP <-> fa12coa + ACP | cytosol | 2.3.1.0 | 1600_._12_._peg_._1225 | -
rxn10206_c: anteisoheptadecanoyl-glycerol-3-phosphate O-acyltransferase | Glycerol-3-phosphate + fa12coa -> CoA + 1-anteisoheptadecanoyl-sn-glycerol 3-phosphate | cytosol | 2.3.1.15 | - | -
rxn10215_c: anteisoheptadecanoyl-1-acylglycerol-3-phosphate O-acyltransferase | fa12coa + 1-anteisoheptadecanoyl-sn-glycerol 3-phosphate -> CoA + H+ + 1,2-dianteisoheptadecanoyl-sn-glycerol 3-phosphate | cytosol | 2.3.1.51 | - | -
rxn10221_c: anteisoheptadecanoyl-phosphatidate cytidylyltransferase | CTP + 1,2-dianteisoheptadecanoyl-sn-glycerol 3-phosphate <-> PPi + H+ + CDP-1,2-dianteisoheptadecanoylglycerol | cytosol | 2.7.7.41 | 1600_._12_._peg_._1467 | -
rxn10260_c: anteisoheptadecanoyl-CDPdiacylglycerol:sn-glycerol-3-phosphate 3-phosphatidyltransferase | Glycerol-3-phosphate + CDP-1,2-dianteisoheptadecanoylglycerol <-> CMP + Dianteisoheptadecanoylphosphatidylglycerophosphate | cytosol | 2.7.8.5 | 1600_._12_._peg_._1299 | -
rxn10266_c: anteisoheptadecanoyl-Phosphatidylglycerophosphate phosphohydrolase | H2O + Dianteisoheptadecanoylphosphatidylglycerophosphate -> Phosphate + H+ + Dianteisoheptadecanoylphosphatidylglycerol | cytosol | 3.1.3.27 | - | -
rxn10338_c: anteisoheptadecanoyl-cardiolipin synthase | 2 Dianteisoheptadecanoylphosphatidylglycerol -> Glycerol + Anteisoheptadecanoylcardiolipin (B. subtilis) | cytosol | - | - | -
rxn08669_c: Glycerophosphodiester phosphodiesterase (Glycerophosphoglycerol) | H2O + Glycerophosphoglycerol <-> H+ + Glycerol-3-phosphate + Glycerol | cytosol | 3.1.4.46 | 1600_._12_._peg_._1170 or 1600_._12_._peg_._390 or 1600_._12_._peg_._838 | -
rxn10262_c: isopentadecanoyl-CDPdiacylglycerol:sn-glycerol-3-phosphate 3-phosphatidyltransferase | Glycerol-3-phosphate + CDP-1,2-diisopentadecanoylglycerol <-> CMP + Diisopentadecanoylphosphatidylglycerophosphate | cytosol | 2.7.8.5 | 1600_._12_._peg_._1299 | -
rxn10263_c: anteisopentadecanoyl-CDPdiacylglycerol:sn-glycerol-3-phosphate 3-phosphatidyltransferase | Glycerol-3-phosphate + CDP-1,2-dianteisopentadecanoylglycerol <-> CMP + Dianteisopentadecanoylphosphatidylglycerophosphate | cytosol | 2.7.8.5 | 1600_._12_._peg_._1299 | -
rxn09111_c: Phosphatidylglycerol synthase (n-C16:0) | Glycerol-3-phosphate + CDP-1,2-dihexadecanoylglycerol <-> CMP + Phosphatidylglycerophosphate dihexadecanoyl | cytosol | 2.7.8.5 | 1600_._12_._peg_._1299 | -
rxn09114_c: Phosphatidylglycerol synthase (n-C18:1) | Glycerol-3-phosphate + CDP-1,2-dioctadec-11-enoylglycerol <-> CMP + Phosphatidylglycerophosphate dioctadec-11-enoyl | cytosol | 2.7.8.5 | 1600_._12_._peg_._1299 | -
rxn10264_c: isohexadecanoyl-CDPdiacylglycerol:sn-glycerol-3-phosphate 3-phosphatidyltransferase | Glycerol-3-phosphate + CDP-1,2-diisohexadecanoylglycerol <-> CMP + Diisohexadecanoylphosphatidylglycerophosphate | cytosol | 2.7.8.5 | 1600_._12_._peg_._1299 | -
rxn09113_c: Phosphatidylglycerol synthase (n-C18:0) | Glycerol-3-phosphate + CDP-1,2-dioctadecanoylglycerol <-> CMP + Phosphatidylglycerophosphate dioctadecanoyl | cytosol | 2.7.8.5 | 1600_._12_._peg_._1299 | -
rxn09110_c: Phosphatidylglycerol synthase (n-C14:1) | Glycerol-3-phosphate + CDP-1,2-ditetradec-7-enoylglycerol <-> CMP + Phosphatidylglycerophosphate ditetradec-7-enoyl | cytosol | 2.7.8.5 | 1600_._12_._peg_._1299 | -
rxn09109_c: Phosphatidylglycerol synthase (n-C14:0) | Glycerol-3-phosphate + CDP-1,2-ditetradecanoylglycerol <-> CMP + Phosphatidylglycerophosphate ditetradecanoyl | cytosol | 2.7.8.5 | 1600_._12_._peg_._1299 | -
rxn10259_c: isoheptadecanoyl-CDPdiacylglycerol:sn-glycerol-3-phosphate 3-phosphatidyltransferase | Glycerol-3-phosphate + CDP-1,2-diisoheptadecanoylglycerol <-> CMP + Diisoheptadecanoylphosphatidylglycerophosphate | cytosol | 2.7.8.5 | 1600_._12_._peg_._1299 | -
rxn10265_c: isoheptadecanoyl-Phosphatidylglycerophosphate phosphohydrolase | H2O + Diisoheptadecanoylphosphatidylglycerophosphate -> Phosphate + H+ + Diisoheptadecanoylphosphatidylglycerol | cytosol | 3.1.3.27 | - | -
rxn10337_c: isoheptadecanoyl-cardiolipin synthase | 2 Diisoheptadecanoylphosphatidylglycerol -> Glycerol + Isoheptadecanoylcardiolipin (B. subtilis) | cytosol | - | - | -
bio1: GramPositiveBiomass auto biomass | 41.2914 ATP + 0.00793966 NAD + 0.00793966 NADP + 0.00793966 CoA + 0.00793966 FAD + 0.00793966 Pyridoxal phosphate + 0.00793966 S-Adenosyl-L-methionine + 0.261005 L-Glutamate + 0.00793966 Heme + 0.00793966 Mn2+ + 0.409331 Glycine + 0.00793966 Zn2+ + 0.267561 L-Alanine + 0.0424026 GTP + 0.323695 L-Lysine + 0.148326 L-Aspartate + 0.00793966 GSH + 0.00793966 Sulfate + 0.193398 L-Arginine + 0.0261242 CTP + 0.261005 L-Glutamine + 0.216753 L-Serine + 0.00793966 TPP + 0.00793966 Cu2+ + 0.113498 L-Methionine + 0.0282247 UTP + 0.00793966 Ca2+ + 0.0544956 L-Tryptophan + 0.176189 L-Phenylalanine + 41.257 H+ + 0.11104 L-Tyrosine + 0.056954 L-Cysteine + 0.00793966 Tetrahydrofolate + 0.00793966 Cl- + 0.34746 L-Leucine + 0.0174139 dATP + 0.00793966 Putrescine + 0.0819482 L-Histidine + 0.161028 L-Proline + 0.148326 L-Asparagine + 0.00793966 Co2+ + 0.307716 L-Valine + 0.186842 L-Threonine + 0.00793966 Calomide + 0.00793966 10-Formyltetrahydrofolate + 0.00793966 K+ + 0.00793966 Riboflavin + 0.00946357 dGTP + 0.00793966 Mg + 0.00793966 Spermidine + 0.270429 L-Isoleucine + 0.00793966 5-Methyltetrahydrofolate + 0.00946357 dCTP + 0.0174139 TTP + 0.00793966 Siroheme + 0.00180606 Bactoprenyl diphosphate + 0.00793966 Fe2+ + 0.00793966 fe3 + 0.00180606 tcam + 0.00793966 ACP + 0.00793966 2-Demethylmenaquinone 8 + 0.00793966 Menaquinone 8 + 0.00858713 phosphatidylethanolamine dioctadecanoyl + 0.00858713 Phosphatidylglycerol dioctadecanoyl + 0.00793966 Ubiquinone-8 + 0.00180606 Peptidoglycan polymer (n subunits) + 0.00180606 glycerol teichoic acid (n=45), linked, unsubstituted + 0.00180606 glycerol teichoic acid (n=45), linked, D-ala substituted + 0.00180606 glycerol teichoic acid (n=45), linked, glucose substituted + 0.00858713 Diisoheptadecanoylphosphatidylethanolamine + 0.00858713 Dianteisoheptadecanoylphosphatidylethanolamine + 0.00858713 Diisoheptadecanoylphosphatidylglycerol + 0.00858713 Dianteisoheptadecanoylphosphatidylglycerol + 0.00180606 Stearoyllipoteichoic acid (n=24), linked, unsubstituted + 0.00180606 Isoheptadecanoyllipoteichoic acid (n=24), linked, unsubstituted + 0.00180606 Anteisoheptadecanoyllipoteichoic acid (n=24), linked, unsubstituted + 0.00180606 Stearoyllipoteichoic acid (n=24), linked, glucose substituted + 0.00180606 Isoheptadecanoyllipoteichoic acid (n=24), linked, glucose substituted + 0.00180606 Anteisoheptadecanoyllipoteichoic acid (n=24), linked, glucose substituted + 0.00180606 Stearoyllipoteichoic acid (n=24), linked, N-acetyl-D-glucosamine + 0.00180606 Isoheptadecanoyllipoteichoic acid (n=24), linked, N-acetyl-D-glucosamine + 0.00180606 Anteisoheptadecanoyllipoteichoic acid (n=24), linked, N-acetyl-D-glucosamine + 0.00180606 Stearoyllipoteichoic acid (n=24), linked, D-alanine substituted + 0.00180606 Isoheptadecanoyllipoteichoic acid (n=24), linked, D-alanine substituted + 0.00180606 Anteisoheptadecanoyllipoteichoic acid (n=24), linked, D-alanine substituted + 0.00858713 Stearoylcardiolipin (B. subtilis) + 0.00858713 Isoheptadecanoylcardiolipin (B. subtilis) + 0.00858713 Anteisoheptadecanoylcardiolipin (B. subtilis) + Protein biosynthesis + DNA replication + RNA transcription -> 45.354 H2O + 41.257 ADP + 41.2491 Phosphate + 0.184901 PPi + 0.00793966 Dimethylbenzimidazole + 0.00793966 Cobinamide + Biomass + 0.00793966 apo-ACP + 0.00722423 Peptidoglycan polymer (n-1 subunits) | cytosol | - | - | -
rxn10199_c: Peptidoglycan subunit synthesis | Undecaprenyl-diphospho-N-acetylmuramoyl--N-acetylglucosamine-L-ala-D-glu-meso-2-6-diaminopimeloyl-D-ala-D-ala + Peptidoglycan polymer (n-1 subunits) <-> Bactoprenyl diphosphate + Peptidoglycan polymer (n subunits) | cytosol | - | 1600_._12_._peg_._1010 or 1600_._12_._peg_._926 | -
rxn10195_c: Teichoic acid (glucose substituted) export | Prenol-45n teichoic acid-glucose substituted + Peptidoglycan polymer (n-1 subunits) -> H+ + Undecaprenylphosphate + glycerol teichoic acid (n=45), linked, glucose substituted | cytosol | 3.6.3.40 | - | -
rxn10196_c: Teichoic acid (D-alanine substituted) export | Prenol-45n teichoic acid-alanine substituted + Peptidoglycan polymer (n-1 subunits) -> H+ + Undecaprenylphosphate + glycerol teichoic acid (n=45), linked, D-ala substituted | cytosol | 3.6.3.40 | - | -
rxn10194_c: Teichoic acid (unsubstituted) export | Prenol-45n teichoic acid + Peptidoglycan polymer (n-1 subunits) -> H+ + Undecaprenylphosphate + glycerol teichoic acid (n=45), linked, unsubstituted | cytosol | 3.6.3.40 | - | -
rxn10261_c: isotetradecanoyl-CDPdiacylglycerol:sn-glycerol-3-phosphate 3-phosphatidyltransferase | Glycerol-3-phosphate + CDP-1,2-diisotetradecanoylglycerol <-> CMP + Diisotetradecanoylphosphatidylglycerophosphate | cytosol | 2.7.8.5 | 1600_._12_._peg_._1299 | -
rxn09108_c: Phosphatidylglycerol synthase (n-C12:0) | Glycerol-3-phosphate + CDP-1,2-didodecanoylglycerol <-> CMP + Phosphatidylglycerophosphate didodecanoyl | cytosol | 2.7.8.5 | 1600_._12_._peg_._1299 | -
rxn09112_c: Phosphatidylglycerol synthase (n-C16:1) | Glycerol-3-phosphate + CDP-1,2-dihexadec-9-enoylglycerol <-> CMP + Phosphatidylglycerophosphate dihexadec-9-enoyl | cytosol | 2.7.8.5 | 1600_._12_._peg_._1299 | -
rxn08822_c: Lysophospholipase L2 (2-acylglycerophosphotidate, n-C18:0) | 2 H+ + Glycerol-3-phosphate + ocdca -> H2O + 2-octadecanoyl-sn-glycerol 3-phosphate | cytosol | 3.1.1.5 | - | -
rxn09128_c: Phospholipase A1 (phosphatidate, n-C18:0) (periplasm) | H+ + ocdca + 2-octadecanoyl-sn-glycerol 3-phosphate -> H2O + 1,2-dioctadecanoyl-sn-glycerol 3-phosphate | cytosol | 3.1.1.32 | - | -
rxn08311_c: CDP-diacylglycerol synthetase (n-C18:0) | CTP + 1,2-dioctadecanoyl-sn-glycerol 3-phosphate <-> PPi + H+ + CDP-1,2-dioctadecanoylglycerol | cytosol | 2.7.7.41 | 1600_._12_._peg_._1467 | -
rxn09067_c: Phosphatidate phosphatase (n-C18:0) | H2O + 1,2-dioctadecanoyl-sn-glycerol 3-phosphate -> Phosphate + H+ + 1,2-Diacyl-sn-glycerol dioctadecanoyl | cytosol | 3.1.3.4 | - | -
rxn10282_c: stearoyl-UDP-glucosyltransferase (monoglucosyl) | UDP-glucose + 1,2-Diacyl-sn-glycerol dioctadecanoyl -> UDP + Monoglucosyl-1,2 distearoylglycerol | cytosol | - | - | -
rxn10273_c: stearoyl-UDP-glucosyltransferase (diglucosyl) | UDP-glucose + Monoglucosyl-1,2 distearoylglycerol -> UDP + Diglucosyl-1,2 distearoylglycerol | cytosol | - | - | -
rxn10291_c: stearoyl-lipoteichoic acid synthesis (n=24), linked, unsubstituted | 24 CDPglycerol + Diglucosyl-1,2 distearoylglycerol <-> 24 CMP + 24 H+ + Stearoyllipoteichoic acid (n=24), linked, unsubstituted | cytosol | 2.7.8.12 | 1600_._12_._peg_._135 or 1600_._12_._peg_._472 | -
rxn10300_c: stearoyl-lipoteichoic acid synthesis (n=24), linked, glucose substituted | 24 UDP-glucose + Stearoyllipoteichoic acid (n=24), linked, unsubstituted <-> 24 UDP + Stearoyllipoteichoic acid (n=24), linked, glucose substituted | cytosol | 2.4.1.52 | 1600_._12_._peg_._404 | -
rxn10318_c: stearoyl-lipoteichoic acid synthesis (n=24), unlinked, D-alanine substituted | 24 ATP + 24 D-Alanine + Stearoyllipoteichoic acid (n=24), linked, unsubstituted -> 24 PPi + 24 AMP + 48 H+ + Stearoyllipoteichoic acid (n=24), linked, D-alanine substituted | cytosol | - | 1600_._12_._peg_._1310 | -
rxn10309_c: stearoyl-lipoteichoic acid synthesis (n=24), linked, N-acetylglucosamine substituted | 24 UDP-N-acetylglucosamine + Stearoyllipoteichoic acid (n=24), linked, unsubstituted -> 24 UDP + Stearoyllipoteichoic acid (n=24), linked, N-acetyl-D-glucosamine | cytosol | 2.7.8.- | - | -
rxn10205_c: isoheptadecanoyl-glycerol-3-phosphate O-acyltransferase | Glycerol-3-phosphate + fa11coa -> CoA + 1-isoheptadecanoyl-sn-glycerol 3-phosphate | cytosol | 2.3.1.15 | - | -
rxn10214_c: isoheptadecanoyl-1-acylglycerol-3-phosphate O-acyltransferase | fa11coa + 1-isoheptadecanoyl-sn-glycerol 3-phosphate -> CoA + H+ + 1,2-diisoheptadecanoyl-sn-glycerol 3-phosphate | cytosol | 2.3.1.51 | - | -
rxn10220_c: isoheptadecanoyl-phosphatidate cytidylyltransferase | CTP + 1,2-diisoheptadecanoyl-sn-glycerol 3-phosphate <-> PPi + H+ + CDP-1,2-diisoheptadecanoylglycerol | cytosol | 2.7.7.41 | 1600_._12_._peg_._1467 | -
rxn10226_c: isoheptadecanoyl-CDPdiacylglycerol-serine O-phosphatidyltransferase | L-Serine + CDP-1,2-diisoheptadecanoylglycerol -> CMP + 2 H+ + Diisoheptadecanoylphosphatidylserine | cytosol | 2.7.8.8 | - | -
rxn10232_c: isoheptadecanoyl-phosphatidylserine decarboxylase | 2 H+ + Diisoheptadecanoylphosphatidylserine -> CO2 + Diisoheptadecanoylphosphatidylethanolamine | cytosol | 4.1.1.65 | - | -
rxn10238_c: isoheptadecanoyl-phosphatidic acid phosphatase | H2O + 1,2-diisoheptadecanoyl-sn-glycerol 3-phosphate -> Phosphate + H+ + 1,2-Diisoheptadecanoyl-sn-glycerol | cytosol | 3.1.3.4 | - | -
rxn10283_c: isoheptadecanoyl-UDP-glucosyltransferase (monoglucosyl) | UDP-glucose + 1,2-Diisoheptadecanoyl-sn-glycerol -> UDP + Monoglucosyl-1,2 diisoheptadecanoylglycerol | cytosol | - | - | -
rxn10274_c: isoheptadecanoyl-UDP-glucosyltransferase (diglucosyl) | UDP-glucose + Monoglucosyl-1,2 diisoheptadecanoylglycerol -> UDP + Diglucosyl-1,2 diisoheptadecanoylglycerol | cytosol | - | - | -
rxn10292_c: isoheptadecanoyl-lipoteichoic acid synthesis (n=24), linked, unsubstituted | 24 CDPglycerol + Diglucosyl-1,2 diisoheptadecanoylglycerol <-> 24 CMP + 24 H+ + Isoheptadecanoyllipoteichoic acid (n=24), linked, unsubstituted | cytosol | 2.7.8.12 | 1600_._12_._peg_._135 or 1600_._12_._peg_._472 | -
rxn10301_c: isoheptadecanoyl-lipoteichoic acid synthesis (n=24), linked, glucose substituted | 24 UDP-glucose + Isoheptadecanoyllipoteichoic acid (n=24), linked, unsubstituted <-> 24 UDP + Isoheptadecanoyllipoteichoic acid (n=24), linked, glucose substituted | cytosol | 2.4.1.52 | 1600_._12_._peg_._404 | -
rxn10319_c: isoheptadecanoyl-lipoteichoic acid synthesis (n=24), unlinked, D-alanine substituted | 24 ATP + 24 D-Alanine + Isoheptadecanoyllipoteichoic acid (n=24), linked, unsubstituted -> 24 PPi + 24 AMP + 48 H+ + Isoheptadecanoyllipoteichoic acid (n=24), linked, D-alanine substituted | cytosol | - | 1600_._12_._peg_._1310 | -
rxn10310_c: isoheptadecanoyl-lipoteichoic acid synthesis (n=24), linked, N-acetylglucosamine substituted | 24 UDP-N-acetylglucosamine + Isoheptadecanoyllipoteichoic acid (n=24), linked, unsubstituted -> 24 UDP + Isoheptadecanoyllipoteichoic acid (n=24), linked, N-acetyl-D-glucosamine | cytosol | 2.7.8.- | - | -
rxn10227_c: anteisoheptadecanoyl-CDPdiacylglycerol-serine O-phosphatidyltransferase | L-Serine + CDP-1,2-dianteisoheptadecanoylglycerol -> CMP + 2 H+ + Dianteisoheptadecanoylphosphatidylserine | cytosol | 2.7.8.8 | - | -
rxn10233_c: anteisoheptadecanoyl-phosphatidylserine decarboxylase | 2 H+ + Dianteisoheptadecanoylphosphatidylserine -> CO2 + Dianteisoheptadecanoylphosphatidylethanolamine | cytosol | 4.1.1.65 | - | -
rxn10239_c: anteisoheptadecanoyl-phosphatidic acid phosphatase | H2O + 1,2-dianteisoheptadecanoyl-sn-glycerol 3-phosphate -> Phosphate + H+ + 1,2-Dianteisoheptadecanoyl-sn-glycerol | cytosol | 3.1.3.4 | - | -
rxn10284_c: anteisoheptadecanoyl-UDP-glucosyltransferase (monoglucosyl) | UDP-glucose + 1,2-Dianteisoheptadecanoyl-sn-glycerol -> UDP + Monoglucosyl-1,2 dianteisoheptadecanoylglycerol | cytosol | - | - | -
rxn10275_c: anteisoheptadecanoyl-UDP-glucosyltransferase (diglucosyl) | UDP-glucose + Monoglucosyl-1,2 dianteisoheptadecanoylglycerol -> UDP + Diglucosyl-1,2 dianteisoheptadecanoylglycerol | cytosol | - | - | -
rxn10293_c: anteisoheptadecanoyl-lipoteichoic acid synthesis (n=24), linked, unsubstituted | 24 CDPglycerol + Diglucosyl-1,2 dianteisoheptadecanoylglycerol <-> 24 CMP + 24 H+ + Anteisoheptadecanoyllipoteichoic acid (n=24), linked, unsubstituted | cytosol | 2.7.8.12 | 1600_._12_._peg_._135 or 1600_._12_._peg_._472 | -
rxn10302_c: anteisoheptadecanoyl-lipoteichoic acid synthesis (n=24), linked, glucose substituted | 24 UDP-glucose + Anteisoheptadecanoyllipoteichoic acid (n=24), linked, unsubstituted <-> 24 UDP + Anteisoheptadecanoyllipoteichoic acid (n=24), linked, glucose substituted | cytosol | 2.4.1.52 | 1600_._12_._peg_._404 | -
rxn10320_c: anteisoheptadecanoyl-lipoteichoic acid synthesis (n=24), unlinked, D-alanine substituted | 24 ATP + 24 D-Alanine + Anteisoheptadecanoyllipoteichoic acid (n=24), linked, unsubstituted -> 24 PPi + 24 AMP + 48 H+ + Anteisoheptadecanoyllipoteichoic acid (n=24), linked, D-alanine substituted | cytosol | - | 1600_._12_._peg_._1310 | -
rxn10311_c: anteisoheptadecanoyl-lipoteichoic acid synthesis (n=24), linked, N-acetylglucosamine substituted | 24 UDP-N-acetylglucosamine + Anteisoheptadecanoyllipoteichoic acid (n=24), linked, unsubstituted -> 24 UDP + Anteisoheptadecanoyllipoteichoic acid (n=24), linked, N-acetyl-D-glucosamine | cytosol | 2.7.8.- | - | -
rxn05451_c: 12-methyl-tetra-decanoyl-ACP:[acyl-carrier-protein] transferase | CoA + 2 H+ + 12-methyl-tetra-decanoyl-ACP <-> fa4coa + ACP | cytosol | 2.3.1.0 | 1600_._12_._peg_._1225 | -
rxn05455_c: 12-methyl-tridecanoyl-ACP:[acyl-carrier-protein] transferase | CoA + 2 H+ + 12-methyl-tridecanoyl-ACP <-> fa1coa + ACP | cytosol | 2.3.1.0 | 1600_._12_._peg_._1225 | -
rxn05454_c: 15-methyl-hexa-decanoyl-ACP:[acyl-carrier-protein] transferase | CoA + 2 H+ + 15-methyl-hexa-decanoyl-ACP <-> fa11coa + ACP | cytosol | 2.3.1.0 | 1600_._12_._peg_._1225 | -
rxn05456_c: 14-methyl-pentadecanoyl-ACP:[acyl-carrier-protein] transferase | CoA + 2 H+ + 14-methyl-pentadecanoyl-ACP <-> fa6coa + ACP | cytosol | 2.3.1.0 | 1600_._12_._peg_._1225 | -
rxn05383_c: 3-methylbutanoyl-CoA:[acyl-carrier-protein] transferase | Isovaleryl-CoA + ACP <-> CoA + H+ + isovaleryl-ACP | cytosol | 2.3.1.0 | 1600_._12_._peg_._1225 | -
rxn05384_c: 3-methylbutanoyl-ACP:malonyl-[acyl-carrier-protein] C-acyltransferase (decarboxylating) | Malonyl-acyl-carrierprotein- + isovaleryl-ACP -> CO2 + ACP + 5-methyl-3-oxo-hexanoyl-ACP | cytosol | 2.3.1.0 | 1600_._12_._peg_._1223 and 1600_._12_._peg_._1227 | -
rxn05385_c: 5-methyl-3-oxo-hexanoyl-ACP:NADP+ oxidoreductase | NADPH + H+ + 5-methyl-3-oxo-hexanoyl-ACP -> NADP + 5-methyl-3-hydroxy-hexanoyl-ACP | cytosol | 1.1.1.0 | - | -
rxn05386_c: 5-methyl-3-hydroxy-hexanoyl-ACP hydro-lyase | 5-methyl-3-hydroxy-hexanoyl-ACP -> H2O + 5-methyl-trans-hex-2-enoyl-ACP | cytosol | 4.2.1.0 | - | -
rxn05439_c: 5-methyl-trans-hex-2-enoyl-ACP:NAD+ oxidoreductase (A-specific) | NADH + H+ + 5-methyl-trans-hex-2-enoyl-ACP -> NAD + 5-methyl-hexanoyl-ACP | cytosol | 1.3.1.0 | 1600_._12_._peg_._1217 | -
rxn05388_c: 5-methyl-hexanoyl-ACP:malonyl-[acyl-carrier-protein] C-acyltransferase (decarboxylating) | Malonyl-acyl-carrierprotein- + 5-methyl-hexanoyl-ACP -> CO2 + ACP + 7-methyl-3-oxo-octanoyl-ACP | cytosol | 2.3.1.0 | 1600_._12_._peg_._1223 and 1600_._12_._peg_._1227 | -
rxn05389_c: 7-methyl-3-oxo-octanoyl-ACP:NADP+ oxidoreductase | NADPH + H+ + 7-methyl-3-oxo-octanoyl-ACP -> NADP + 7-methyl-3-hydroxy-octanoyl-ACP | cytosol | 1.1.1.0 | - | -
rxn05390_c: 7-methyl-3-hydroxy-octanoyl-ACP hydro-lyase | 7-methyl-3-hydroxy-octanoyl-ACP -> H2O + 7-methyl-trans-oct-2-enoyl-ACP | cytosol | 4.2.1.0 | - | -
rxn05440_c: 7-methyl-trans-oct-2-enoyl-ACP:NAD+ oxidoreductase (A-specific) | NADH + H+ + 7-methyl-trans-oct-2-enoyl-ACP -> NAD + 7-methyl-octanoyl-ACP | cytosol | 1.3.1.0 | 1600_._12_._peg_._1217 | -
rxn05392_c: 7-methyl-octanoyl-ACP:malonyl-[acyl-carrier-protein] C-acyltransferase (decarboxylating) | Malonyl-acyl-carrierprotein- + 7-methyl-octanoyl-ACP -> CO2 + ACP + 9-methyl-3-oxo-decanoyl-ACP | cytosol | 2.3.1.0 | 1600_._12_._peg_._1223 and 1600_._12_._peg_._1227 | -
rxn05393_c: 9-methyl-3-oxo-decanoyl-ACP:NADP+ oxidoreductase | NADPH + H+ + 9-methyl-3-oxo-decanoyl-ACP -> NADP + 9-methyl-3-hydroxy-decanoyl-ACP | cytosol | 1.1.1.0 | - | -
rxn05394_c: 9-methyl-3-hydroxy-decanoyl-ACP hydro-lyase | 9-methyl-3-hydroxy-decanoyl-ACP -> H2O + 9-methyl-trans-dec-2-enoyl-ACP | cytosol | 4.2.1.0 | - | -
rxn05441_c: 9-methyl-trans-dec-2-enoyl-ACP:NAD+ oxidoreductase (A-specific) | NADH + H+ + 9-methyl-trans-dec-2-enoyl-ACP -> NAD + 9-methyl-decanoyl-ACP | cytosol | 1.3.1.0 | 1600_._12_._peg_._1217 | -
rxn05396_c: 9-methyl-decanoyl-ACP:malonyl-[acyl-carrier-protein] C-acyltransferase (decarboxylating) | Malonyl-acyl-carrierprotein- + 9-methyl-decanoyl-ACP -> CO2 + ACP + 11-methyl-3-oxo-dodecanoyl-ACP | cytosol | 2.3.1.0 | 1600_._12_._peg_._1223 and 1600_._12_._peg_._1227 | -
rxn05397_c: 11-methyl-3-oxo-dodecanoyl-ACP:NADP+ oxidoreductase | NADPH + H+ + 11-methyl-3-oxo-dodecanoyl-ACP -> NADP + 11-methyl-3-hydroxy-dodecanoyl-ACP | cytosol | 1.1.1.0 | - | -
rxn05398_c: 11-methyl-3-hydroxy-dodecanoyl-ACP hydro-lyase | 11-methyl-3-hydroxy-dodecanoyl-ACP -> H2O + 11-methyl-trans-dodec-2-enoyl-ACP | cytosol | 4.2.1.0 | - | -
rxn05442_c: 11-methyl-trans-dodec-2-enoyl-ACP:NAD+ oxidoreductase (A-specific) | NADH + H+ + 11-methyl-trans-dodec-2-enoyl-ACP -> NAD + 11-methyl-dodecanoyl-ACP | cytosol | 1.3.1.0 | 1600_._12_._peg_._1217 | -
rxn05400_c: 11-methyl-dodecanoyl-ACP:malonyl-[acyl-carrier-protein] C-acyltransferase (decarboxylating) | Malonyl-acyl-carrierprotein- + 11-methyl-dodecanoyl-ACP -> CO2 + ACP + 13-methyl-3-oxo-tetra-decanoyl-ACP | cytosol | 2.3.1.0 | 1600_._12_._peg_._1223 and 1600_._12_._peg_._1227 | -
rxn05401_c: 13-methyl-3-oxo-tetra-decanoyl-ACP:NADP+ oxidoreductase | NADPH + H+ + 13-methyl-3-oxo-tetra-decanoyl-ACP -> NADP + 13-methyl-3-hydroxy-tetra-decanoyl-ACP | cytosol | 1.1.1.0 | - | -
rxn05402_c: 13-methyl-3-hydroxy-tetra-decanoyl-ACP hydro-lyase | 13-methyl-3-hydroxy-tetra-decanoyl-ACP -> H2O + 13-methyl-trans-tetra-dec-2-enoyl-ACP | cytosol | 4.2.1.0 | - | -
rxn05443_c: 13-methyl-trans-tetra-dec-2-enoyl-ACP:NAD+ oxidoreductase (A-specific) | NADH + H+ + 13-methyl-trans-tetra-dec-2-enoyl-ACP -> NAD + 13-methyl-tetra-decanoyl-ACP | cytosol | 1.3.1.0 | 1600_._12_._peg_._1217 | -
rxn05404_c: 13-methyl-tetra-decanoyl-ACP:malonyl-[acyl-carrier-protein] C-acyltransferase (decarboxylating) | Malonyl-acyl-carrierprotein- + 13-methyl-tetra-decanoyl-ACP -> CO2 + ACP + 15-methyl-3-oxo-hexa-decanoyl-ACP | cytosol | 2.3.1.0 | 1600_._12_._peg_._1223 and 1600_._12_._peg_._1227 | -
rxn05405_c: 15-methyl-3-oxo-hexa-decanoyl-ACP:NADP+ oxidoreductase | NADPH + H+ + 15-methyl-3-oxo-hexa-decanoyl-ACP -> NADP + 15-methyl-3-hydroxy-hexa-decanoyl-ACP | cytosol | 1.1.1.0 | - | -
rxn05406_c: 15-methyl-3-hydroxy-hexa-decanoyl-ACP hydro-lyase | 15-methyl-3-hydroxy-hexa-decanoyl-ACP -> H2O + 15-methyl-trans-hexa-dec-2-enoyl-ACP | cytosol | 4.2.1.0 | - | -
rxn05444_c: 15-methyl-trans-hexa-dec-2-enoyl-ACP:NAD+ oxidoreductase (A-specific) | NADH + H+ + 15-methyl-trans-hexa-dec-2-enoyl-ACP -> NAD + 15-methyl-hexa-decanoyl-ACP | cytosol | 1.3.1.0 | 1600_._12_._peg_._1217 | -
rxn05360_c: 4-methyl-3-oxo-hexanoyl-ACP:NADP+ oxidoreductase | NADPH + H+ + 4-methyl-3-oxo-hexanoyl-ACP -> NADP + 4-methyl-3-hydroxy-hexanoyl-ACP | cytosol | 1.1.1.0 | - | -
rxn05361_c: 4-methyl-3-hydroxy-hexanoyl-ACP hydro-lyase | 4-methyl-3-hydroxy-hexanoyl-ACP -> H2O + 4-methyl-trans-hex-2-enoyl-ACP | cytosol | 4.2.1.0 | - | -
rxn05433_c: 4-methyl-trans-hex-2-enoyl-ACP:NAD+ oxidoreductase (A-specific) | NADH + H+ + 4-methyl-trans-hex-2-enoyl-ACP -> NAD + 4-methyl-hexanoyl-ACP | cytosol | 1.3.1.0 | 1600_._12_._peg_._1217 | -
rxn05363_c: 4-methyl-hexanoyl-ACP:malonyl-[acyl-carrier-protein] C-acyltransferase (decarboxylating) | Malonyl-acyl-carrierprotein- + 4-methyl-hexanoyl-ACP -> CO2 + ACP + 6-methyl-3-oxo-octanoyl-ACP | cytosol | 2.3.1.0 | 1600_._12_._peg_._1223 and 1600_._12_._peg_._1227 | -
rxn05364_c: 6-methyl-3-oxo-octanoyl-ACP:NADP+ oxidoreductase | NADPH + H+ + 6-methyl-3-oxo-octanoyl-ACP -> NADP + 6-methyl-3-hydroxy-octanoyl-ACP | cytosol | 1.1.1.0 | - | -
rxn05365_c: 6-methyl-3-hydroxy-octanoyl-ACP hydro-lyase | 6-methyl-3-hydroxy-octanoyl-ACP -> H2O + 6-methyl-trans-oct-2-enoyl-ACP | cytosol | 4.2.1.0 | - | -
rxn05434_c: 6-methyl-trans-oct-2-enoyl-ACP:NAD+ oxidoreductase (A-specific) | NADH + H+ + 6-methyl-trans-oct-2-enoyl-ACP -> NAD + 6-methyl-octanoyl-ACP | cytosol | 1.3.1.0 | 1600_._12_._peg_._1217 | -
rxn05367_c: 6-methyl-octanoyl-ACP:malonyl-[acyl-carrier-protein] C-acyltransferase (decarboxylating) | Malonyl-acyl-carrierprotein- + 6-methyl-octanoyl-ACP -> CO2 + ACP + 8-methyl-3-oxo-decanoyl-ACP | cytosol | 2.3.1.0 | 1600_._12_._peg_._1223 and 1600_._12_._peg_._1227 | -
rxn05368_c: 8-methyl-3-oxo-decanoyl-ACP:NADP+ oxidoreductase | NADPH + H+ + 8-methyl-3-oxo-decanoyl-ACP -> NADP + 8-methyl-3-hydroxy-decanoyl-ACP | cytosol | 1.1.1.0 | - | -
rxn05369_c: 8-methyl-3-hydroxy-decanoyl-ACP hydro-lyase | 8-methyl-3-hydroxy-decanoyl-ACP -> H2O + 8-methyl-trans-dec-2-enoyl-ACP | cytosol | 4.2.1.0 | - | -
rxn05435_c: 8-methyl-trans-dec-2-enoyl-ACP:NAD+ oxidoreductase (A-specific) | NADH + H+ + 8-methyl-trans-dec-2-enoyl-ACP -> NAD + 8-methyl-decanoyl-ACP | cytosol | 1.3.1.0 | 1600_._12_._peg_._1217 | -
rxn05371_c: 8-methyl-decanoyl-ACP:malonyl-[acyl-carrier-protein] C-acyltransferase (decarboxylating) | Malonyl-acyl-carrierprotein- + 8-methyl-decanoyl-ACP -> CO2 + ACP + 10-methyl-3-oxo-dodecanoyl-ACP | cytosol | 2.3.1.0 | 1600_._12_._peg_._1223 and 1600_._12_._peg_._1227 | -
rxn05372_c: 10-methyl-3-oxo-dodecanoyl-ACP:NADP+ oxidoreductase | NADPH + H+ + 10-methyl-3-oxo-dodecanoyl-ACP -> NADP + 10-methyl-3-hydroxy-dodecanoyl-ACP | cytosol | 1.1.1.0 | - | -
rxn05373_c: 10-methyl-3-hydroxy-dodecanoyl-ACP hydro-lyase | 10-methyl-3-hydroxy-dodecanoyl-ACP -> H2O + 10-methyl-trans-dodec-2-enoyl-ACP | cytosol | 4.2.1.0 | - | -
rxn05436_c: 10-methyl-trans-dodec-2-enoyl-ACP:NAD+ oxidoreductase (A-specific) | NADH + H+ + 10-methyl-trans-dodec-2-enoyl-ACP -> NAD + 10-methyl-dodecanoyl-ACP | cytosol | 1.3.1.0 | 1600_._12_._peg_._1217 | -
rxn05375_c: 10-methyl-dodecanoyl-ACP:malonyl-[acyl-carrier-protein] C-acyltransferase (decarboxylating) | Malonyl-acyl-carrierprotein- + 10-methyl-dodecanoyl-ACP -> CO2 + ACP + 12-methyl-3-oxo-tetra-decanoyl-ACP | cytosol | 2.3.1.0 | 1600_._12_._peg_._1223 and 1600_._12_._peg_._1227 | -
rxn05376_c: 12-methyl-3-oxo-tetra-decanoyl-ACP:NADP+ oxidoreductase | NADPH + H+ + 12-methyl-3-oxo-tetra-decanoyl-ACP -> NADP + 12-methyl-3-hydroxy-tetra-decanoyl-ACP | cytosol | 1.1.1.0 | - | -
rxn05377_c: 12-methyl-3-hydroxy-tetra-decanoyl-ACP hydro-lyase | 12-methyl-3-hydroxy-tetra-decanoyl-ACP -> H2O + 12-methyl-trans-tetra-dec-2-enoyl-ACP | cytosol | 4.2.1.0 | - | -
rxn05437_c: 12-methyl-trans-tetra-dec-2-enoyl-ACP:NAD+ oxidoreductase (A-specific) | NADH + H+ + 12-methyl-trans-tetra-dec-2-enoyl-ACP -> NAD + 12-methyl-tetra-decanoyl-ACP | cytosol | 1.3.1.0 | 1600_._12_._peg_._1217 | -
rxn05379_c: 12-methyl-tetra-decanoyl-ACP:malonyl-[acyl-carrier-protein] C-acyltransferase (decarboxylating) | Malonyl-acyl-carrierprotein- + 12-methyl-tetra-decanoyl-ACP -> CO2 + ACP + 14-methyl-3-oxo-hexa-decanoyl-ACP | cytosol | 2.3.1.0 | 1600_._12_._peg_._1223 and 1600_._12_._peg_._1227 | -
rxn05380_c: 14-methyl-3-oxo-hexa-decanoyl-ACP:NADP+ oxidoreductase | NADPH + H+ + 14-methyl-3-oxo-hexa-decanoyl-ACP -> NADP + 14-methyl-3-hydroxy-hexa-decanoyl-ACP | cytosol | 1.1.1.0 | - | -